YT_bin_29_pep (JianfengLiu1/Biohydrogen_GEMs_iMeta): Purine and Pyrimidine Biosynthesis
Organism: an organism or community that the file does not name
4 reactions and 3 genes.
The model file names no subsystems; reactions are grouped by the subsystem or pathway that their identifiers have in BiGG, VMH, KEGG or MetaCyc, so a group may be only a fragment of its pathway.

reaction | equation | compartment | EC | gene rule | PMID
CTP synthase (glutamine) | ATP + L-Glutamine + H2O + UTP → ADP + CTP + L-Glutamate + 2 H+ + Phosphate | cytosol | 6.3.4.2 | YT_bin_29_GM000400 | -
GMP synthase | ATP + Ammonium + Xanthosine 5'-phosphate → AMP + GMP + 2 H+ + Diphosphate | cytosol | 6.3.5.2 | YT_bin_29_GM000447 | -
Guanylate kinase  GMPdATP | DATP + GMP ⇌ DADP + GDP | cytosol | 2.7.4.8 | YT_bin_29_GM001035 | -
GMP synthase | ATP + L-Glutamine + H2O + Xanthosine 5'-phosphate → AMP + L-Glutamate + GMP + 2 H+ + Diphosphate | cytosol | 6.3.5.2 | YT_bin_29_GM000447 | -